One subsystem of 818.23 (emmamglass/PATHGENN), a genome-scale metabolic model of Bacteroides thetaiotaomicron: 15 reactions and 22 genes.
The model file names no subsystems; reactions are grouped by the subsystem or pathway that their identifiers have in BiGG, VMH, KEGG or MetaCyc, so a group may be only a fragment of its pathway.
Gene identifiers with a prefix, such as ase:ACPL_6857, appear to be sequence matches in KEGG and can belong to other species.

reaction | equation | compartment | EC | gene rule | PMID
Rxnbwi-19.X | ATP + NAD <=> NADP + ADP + H+ | cytosol | 2.7.1.23 | ase:ACPL_6857 or bth:BT_3917 or afs:AFR_33235 | -
NAD diphosphatase | H2O + NAD => AMP + 2 H+ + Nicotinamide ribonucleotide | cytosol | 3.6.1.22, 3.6.1.9 | pmuc:ING2E5A_2393 or bth:BT_1544 | -
Nicotinamide ribonucleotide phosphohydrolase | Nicotinamide ribonucleotide + H2O <=> N-Ribosylnicotinamide + Phosphate | cytosol | 3.1.3.5 | dun:FDZ78_08885 or gpa:GPA_27650 or btho:Btheta7330_00771 or ibu:IB211_02953c or ble:BleG1_3371 or bth:BT_2440 or bth:BT_4003 | -
N-Ribosylnicotinamide:orthophosphate ribosyltransferase | Phosphate + N-Ribosylnicotinamide <=> Nicotinamide + H+ + Ribose 1-phosphate | cytosol | 2.4.2.1 | bth:BT_1881 | -
Nicotinate D-ribonucleoside:orthophosphate ribosyltransferase | Nicotinate D-ribonucleoside + Phosphate <=> H+ + Niacin + Ribose 1-phosphate | cytosol | 2.4.2.1 | bth:BT_1881 | -
Nicotinate Phosphoribosyltransferase | PPi + Nicotinate ribonucleotide <=> Niacin + PRPP | cytosol | 2.4.2.11 | btho:Btheta7330_01099 | -
N-ribosylnicotinamide ribohydrolase | H2O + N-Ribosylnicotinamide => beta-D-Ribofuranose + H+ + Nicotinamide | cytosol | 3.2.2.-, 3.2.2.1 | btho:Btheta7330_00264 | -
Nicotinamide-D-ribonucleotide amidohydrolase | H2O + Nicotinamide ribonucleotide <=> NH3 + Nicotinate ribonucleotide | cytosol | 3.5.1.42 | btho:Btheta7330_02554 | -
Nicotinate D-ribonucleotide phosphohydrolase | Nicotinate ribonucleotide + H2O => Nicotinate D-ribonucleoside + Phosphate | cytosol | 3.1.3.5 | dun:FDZ78_08885 or gpa:GPA_27650 or btho:Btheta7330_00771 or ibu:IB211_02953c or ble:BleG1_3371 or bth:BT_2440 or bth:BT_4003 | -
Deamino-NAD+ nucleotidohydrolase | H2O + Deamido-NAD <=> AMP + 2 H+ + Nicotinate ribonucleotide | cytosol | 3.6.1.22, 3.6.1.9 | pmuc:ING2E5A_2393 or bth:BT_1544 | -
Atp:Nicotinamide-Nucleotide Adenylyltransferase, Nucleus | ATP + Nicotinate ribonucleotide => PPi + Deamido-NAD | cytosol | 2.7.7.1, 2.7.7.18 | btho:Btheta7330_01035 or mul:MUL_3692 | -
Nad(+) Synthase (Glutamine-Hydrolysing) | Deamido-NAD + H2O + ATP + L-Glutamine => NAD + PPi + AMP + L-Glutamate + 2 H+ | cytosol | 6.3.5.1 | rfo:REIFOR_00423 or btho:Btheta7330_03157 | -
Atp:Nicotinamide-Nucleotide Adenylyltransferase, Nucleus | ATP + Nicotinamide ribonucleotide <=> NAD + PPi | cytosol | 2.7.7.1, 2.7.7.18 | btho:Btheta7330_01035 or mul:MUL_3692 | -
L-Aspartate Oxidase | O2 + L-Aspartate => H2O2 + Iminoaspartate | cytosol | 1.4.3.16 | btho:Btheta7330_05122 | -
Quinolinate Synthase | Iminoaspartate + Glycerone-phosphate => 2 H2O + Phosphate + H+ + Quinolinate | cytosol | 2.5.1.72 | btho:Btheta7330_05135 | -

Genes: dun:FDZ78_08885, gpa:GPA_27650, btho:Btheta7330_00771, ibu:IB211_02953c, ble:BleG1_3371, bth:BT_2440, bth:BT_4003, ase:ACPL_6857, bth:BT_3917, afs:AFR_33235, btho:Btheta7330_01099, rfo:REIFOR_00423, btho:Btheta7330_03157, pmuc:ING2E5A_2393, bth:BT_1544, btho:Btheta7330_05135, btho:Btheta7330_02554, btho:Btheta7330_05122, bth:BT_1881, btho:Btheta7330_00264, btho:Btheta7330_01035, mul:MUL_3692

Subsystem: Nicotinate and nicotinamide metabolism